Anaplerotic Reactions in an organism or community that the file does not name
Subsystem of 644 (emmaatlls/git_repository_emma), a genome-scale metabolic model of an organism or community that the file does not name. It holds 8 reactions and 9 genes.
The model file names no subsystems; reactions are grouped by the subsystem or pathway that their identifiers have in BiGG, VMH, KEGG or MetaCyc, so a group may be only a fragment of its pathway.

- Isocitrate -> Glyoxylate + Succinate in the cytosol. Isocitrate lyase (EC 4.1.3.1), encoded by JMCDPC_03462. Rhea 13245, 13246; KEGG R00479; MetaNetX MNXR100789.
- Acetyl-CoA + Glyoxylate + H2O -> CoA + H+ + L-Malate in the cytosol. Malate synthase (EC 2.3.3.9), encoded by JMCDPC_04956. Rhea 18181, 18182; KEGG R00472; MetaNetX MNXR101347.
- L-Malate + NAD+ -> CO2 + NADH + Pyruvate in the cytosol. Malic enzyme (NAD) (EC 1.1.1.38, 1.1.1.39), encoded by JMCDPC_00307. Rhea 12653, 12654; KEGG R00214; MetaNetX MNXR101446.
- L-Malate + NADP+ -> CO2 + NADPH + Pyruvate in the cytosol. Malic enzyme (NADP) (EC 1.1.1.40), encoded by JMCDPC_00307 or JMCDPC_01557. Rhea 18253, 18254; KEGG R00216; MetaNetX MNXR101443.
- H2O + Diphosphate -> H+ + 2 Phosphate in the cytosol. Inorganic diphosphatase (EC 3.6.1.1), encoded by JMCDPC_02276 or JMCDPC_02392 or JMCDPC_02439. Rhea 24576, 24577; KEGG R00004; MetaNetX MNXR100808.
- H2O + Inorganic triphosphate -> H+ + Phosphate + Diphosphate in the cytosol. Inorganic triphosphatase (EC 3.6.1.25), encoded by JMCDPC_02276 or JMCDPC_02392. Rhea 14157, 14158; KEGG R00138; MetaNetX MNXR103069.
- CO2 + H2O + Phosphoenolpyruvate -> H+ + Oxaloacetate + Phosphate in the cytosol. Phosphoenolpyruvate carboxylase (EC 4.1.1.31), encoded by JMCDPC_01858. Rhea 23072, 23073; KEGG R00345; MetaNetX MNXR103096.
- ATP + Oxaloacetate -> ADP + CO2 + Phosphoenolpyruvate in the cytosol. Phosphoenolpyruvate carboxykinase (EC 4.1.1.49), encoded by JMCDPC_00551. Rhea 18617, 18618; KEGG R00341; MetaNetX MNXR103099.

Genes: JMCDPC_03462, JMCDPC_04956, JMCDPC_00307, JMCDPC_01557, JMCDPC_02276, JMCDPC_02392, JMCDPC_02439, JMCDPC_01858, JMCDPC_00551